AGORA2 Bacillus cereus HuA4 10: Flavonoid, isoflavonoid, and polyphenol metabolism
Organism: Bacillus cereus HuA4 10
34 reactions and 24 genes.

1. S-Adenosyl-L-methionine:Anhalonidine O-methyltransferase
   Anhalonidine + S-Adenosyl-L-methionine <-> S-Adenosyl-L-homocysteine + Anhalonine + H+  (cytosol)
   Genes: WP_002149803.1 or IGC_RS21165

2. S-adenosyl-L-methionine:aklanonate O-methyltransferase
   Aklanonic acid + S-Adenosyl-L-methionine <-> S-Adenosyl-L-homocysteine + Aklanonic acid methyl ester  (cytosol)
   Genes: WP_002149803.1 or IGC_RS21165

3. S-Adenosyl-L-methionine:zymosterol C-methyltransferase
   S-Adenosyl-L-methionine + zymosterol <-> S-Adenosyl-L-homocysteine + Fecosterol + H+  (cytosol)
   Genes: IGC_RS16340 or WP_002148258.1

4. S-Adenosyl-L-methionine: Cycloartenol Methyltransferase
   S-Adenosyl-L-methionine + Cycloartenol <-> 24-Methylenecycloartanol + S-Adenosyl-L-homocysteine + H+  (cytosol)
   Genes: WP_002148258.1 or IGC_RS16340

5. S-Adenosyl-L-methionine:D-cathine N-methyltransferase
   S-Adenosyl-L-methionine + Cathine <-> S-Adenosyl-L-homocysteine + H+ + (+)-Pseudoephedrine  (cytosol)
   Genes: IGC_RS21165 or WP_002149803.1

6. S-adenosyl-L-methionine:4-demethylpremithramycinone O-methyltransferase
   4-Demethylpremithramycinone + S-Adenosyl-L-methionine <-> S-Adenosyl-L-homocysteine + H+ + Premithramycinone  (cytosol)
   Genes: WP_002149803.1 or IGC_RS21165

7. S-adenosyl-L-methionine:demethylspheroidene O-methyltransferase
   S-Adenosyl-L-methionine + Hydroxyspirilloxanthin <-> S-Adenosyl-L-homocysteine + H+ + Spirilloxanthin  (cytosol)
   Genes: WP_002149803.1 or IGC_RS21165

8. S-adenosyl-L-methionine:demethylspheroidene O-methyltransferase
   3,4-Dehydrorhodopin + S-Adenosyl-L-methionine <-> S-Adenosyl-L-homocysteine + Anhydrorhodovibrin + H+  (cytosol)
   Genes: WP_002149803.1 or IGC_RS21165

9. S-adenosyl-L-methionine:demethylspheroidene O-methyltransferase
   S-Adenosyl-L-methionine + Demethylspheroidene <-> S-Adenosyl-L-homocysteine + H+ + Spheroidene  (cytosol)
   Genes: IGC_RS21165 or WP_002149803.1

10. S-adenosyl-L-methionine:demethylspheroidene O-methyltransferase
   3,4-Dihydrorhodovibrin + S-Adenosyl-L-methionine <-> S-Adenosyl-L-homocysteine + H+ + 3,4,3,4-Tetrahydrospirilloxanthin  (cytosol)
   Genes: WP_002149803.1 or IGC_RS21165

11. S-adenosyl-L-methionine:demethylspheroidene O-methyltransferase
   S-Adenosyl-L-methionine + Rhodopin <-> 3,4-Dihydroanhydrorhodovibrin + S-Adenosyl-L-homocysteine + H+  (cytosol)
   Genes: WP_002149803.1 or IGC_RS21165

12. S-Adenosyl-L-methionine: Floramultine O-methyltransferase
   S-Adenosyl-L-methionine + Floramultine <-> S-Adenosyl-L-homocysteine + H+ + Kreysigine  (cytosol)
   Genes: IGC_RS21165 or WP_002149803.1

13. S-Adenosyl-L-methionine: 2-Hexaprenyl-6-methoxy-1,4-benzoquinone methyltransferase
   2-Hexaprenyl-6-methoxy-1,4-benzoquinone + S-Adenosyl-L-methionine <-> 2-Hexaprenyl-3-methyl-6-methoxy-1,4-benzoquinone + S-Adenosyl-L-homocysteine + H+  (cytosol)
   Genes: IGC_RS21165 or WP_002149803.1

14. S-Adenosyl-L-methionine: 2-Hexaprenyl-6-hydroxyphenol methyltransferase
   2-Hexaprenyl-6-hydroxyphenol + S-Adenosyl-L-methionine <-> 2-Hexaprenyl-6-methoxyphenol + S-Adenosyl-L-homocysteine + H+  (cytosol)
   Genes: WP_002149803.1 or IGC_RS21165

15. S-Adenosyl-L-methionine:Isoandrocymbine O-methyltransferase
   S-Adenosyl-L-methionine + Isoandrocymbine <-> S-Adenosyl-L-homocysteine + H+ + O-Methylandrocymbine  (cytosol)
   Genes: WP_002149803.1 or IGC_RS21165

16. S-adenosyl-L-methionine:juvenile hormone III acid O-methyltransferase
   S-Adenosyl-L-methionine + Juvenile hormone III acid <-> S-Adenosyl-L-homocysteine + Juvenile hormone III  (cytosol)
   Genes: WP_002149803.1 or IGC_RS21165

17. S-adenosyl-L-methionine:2-methyl-6-phytyl-1,4-benzoquinol C3-methyltransferase
   2-Methyl-6-phytylquinol + S-Adenosyl-L-methionine <-> 2,3-Dimethyl-5-phytylquinol + S-Adenosyl-L-homocysteine + H+  (cytosol)
   Genes: WP_002149803.1 or IGC_RS21165

18. S-adenosyl-L-methionine:16-methoxy-2,3-dihydro-3-hydroxytabersonine N-methyltransferase
   16-Methoxy-2,3-dihydro-3-hydroxytabersonine + S-Adenosyl-L-methionine <-> S-Adenosyl-L-homocysteine + Deacetoxyvindoline + H+  (cytosol)
   Genes: IGC_RS19555 or WP_002149314.1

19. S-Adenosyl-L-methionine:norephedrine N-methyltransferase
   S-Adenosyl-L-methionine + Norephedrine <-> S-Adenosyl-L-homocysteine + Ephedrine + H+  (cytosol)
   Genes: IGC_RS21165 or WP_002149803.1

20. S-adenosyl-L-methionine:nogalonic-acid O-methyltransferase
   S-Adenosyl-L-methionine + Nogalonic acid <-> S-Adenosyl-L-homocysteine + Nogalonic acid methyl ester  (cytosol)
   Genes: WP_002149803.1 or IGC_RS21165

21. Deoxylimonate A-ring-lactonohydrolase
   Deoxylimonate + H2O <-> Deoxylimononic acid D-ring-lactone + H+  (cytosol)
   Genes: IGC_RS18140 or IGC_RS03870

22. hydroxycinnamoyl-CoA:anthocyanidin 3,5-diglucoside 5-O-glucoside-6-O-hydroxycinnamoyltransferase
   Caffeoyl-CoA + Pelargonidin 3,5-di-beta-D-glucoside <-> CoA + H+ + Pelargonidin 3-glucoside 5-caffeoylglucoside  (cytosol)
   Genes: IGC_RS00160

23. hydroxycinnamoyl-CoA:anthocyanidin 3,5-diglucoside 5-O-glucoside-6-O-hydroxycinnamoyltransferase
   Caffeoyl-CoA + Delphinidin 3,5-diglucoside <-> CoA + Delphinidin 3-glucoside 5-caffoyl-glucoside + H+  (cytosol)
   Genes: IGC_RS00160

24. hydroxycinnamoyl-CoA:anthocyanidin 3,5-diglucoside 5-O-glucoside-6-O-hydroxycinnamoyltransferase
   4-coumaroyl-CoA(4-) + Pelargonidin 3,5-di-beta-D-glucoside <-> Pelargonidin 3-O-beta-D-glucoside 5-O-(6-coumaroyl-beta-D-glucoside) + CoA  (cytosol)
   Genes: IGC_RS00160

25. hydroxycinnamoyl-CoA:anthocyanidin 3,5-diglucoside 5-O-glucoside-6-O-hydroxycinnamoyltransferase
   4-coumaroyl-CoA(4-) + Delphinidin 3,5-diglucoside <-> Delphinidin 3-O-beta-D-glucoside 5-O-(6-coumaroyl-beta-D-glucoside) + CoA  (cytosol)
   Genes: IGC_RS00160

26. hydroxycinnamoyl-CoA:anthocyanidin 3,5-diglucoside 5-O-glucoside-6-O-hydroxycinnamoyltransferase
   Caffeoyl-CoA + Cyanin <-> Cyanidin 3-glucoside 5-caffeoylglucoside + CoA + H+  (cytosol)
   Genes: IGC_RS00160

27. hydroxycinnamoyl-CoA:anthocyanidin 3,5-diglucoside 5-O-glucoside-6-O-hydroxycinnamoyltransferase
   4-coumaroyl-CoA(4-) + Cyanin <-> Cyanidin 3-O-beta-D-glucoside 5-O-(6-coumaroyl-beta-D-glucoside) + CoA  (cytosol)
   Genes: IGC_RS00160

28. Kievitone-hydrate hydro-lyase
   Kievitone hydrate <-> H2O + Kievitone  (cytosol)
   Genes: IGC_RS09905

29. liquiritigenin,NADPH:oxygen oxidoreductase (licodione-forming)
   7,4-Dihydroxyflavanone + H+ + NADPH + O2 -> H2O + Licodione + NADP+  (cytosol)
   Genes: IGC_RS14475

30. (R)-mandelate:NAD+ 2-oxidoreductase
   NAD+ + (R)-Mandelate <-> Benzoylformate + H+ + NADH  (cytosol)
   Genes: IGC_RS15450 or IGC_RS08825 or WP_002014577.1 or WP_002148015.1

31. (R)-(+)-Citronellal:NAD+ Oxidoreductase
   H2O + NAD+ + (R)-(+)-Citronellal <-> Citronellate + 2 H+ + NADH  (cytosol)
   Genes: WP_002014577.1 or IGC_RS15450 or IGC_RS08825 or WP_002148015.1

32. (S)-(-)-Citronellal:NAD+ Oxidoreductase
   H2O + NAD+ + (S)-3,7-Dimethyloct-6-enal <-> Citronellate + 2 H+ + NADH  (cytosol)
   Genes: WP_002148015.1 or WP_002014577.1 or IGC_RS15450 or IGC_RS08825

33. violaxanthin-neoxanthin isomerase (epoxide-opening)
   Violaxanthin <-> Neoxanthin  (cytosol)
   Genes: WP_002149611.1 or IGC_RS09175 or WP_002148495.1 or WP_002149038.1 or IGC_RS15235 or WP_002146433.1 or WP_002146018.1 or WP_002146162.1 or WP_002145060.1

34. violaxanthin-neoxanthin isomerase (epoxide-opening)
   9-cis-Neoxanthin <-> 9-cis-Violaxanthin  (cytosol)
   Genes: IGC_RS09175 or WP_002149611.1 or WP_002148495.1 or WP_002149038.1 or WP_002146433.1 or IGC_RS15235 or WP_002146018.1 or WP_002146162.1 or WP_002145060.1

Genes: WP_002149803.1, IGC_RS21165, IGC_RS16340, WP_002148258.1, IGC_RS18140, IGC_RS03870, IGC_RS00160, IGC_RS09905, IGC_RS14475, IGC_RS19555, WP_002149314.1, IGC_RS15450, IGC_RS08825, WP_002014577.1, WP_002148015.1, WP_002149611.1, IGC_RS09175, WP_002148495.1, WP_002149038.1, IGC_RS15235, WP_002146433.1, WP_002146018.1, WP_002146162.1, WP_002145060.1